One subsystem of AGORA2 Streptococcus agalactiae CCUG 49087, a genome-scale metabolic model of Streptococcus agalactiae CCUG 49087, version 2.01: 16 reactions and 12 genes.

1. S-Adenosyl-L-methionine:zymosterol C-methyltransferase
   S-Adenosyl-L-methionine + zymosterol <=> S-Adenosyl-L-homocysteine + Fecosterol + H+  (cytosol)
   Genes: QOR44_RS06450 or SAG0079_RS110770

2. S-Adenosyl-L-methionine: Cycloartenol Methyltransferase
   S-Adenosyl-L-methionine + Cycloartenol <=> 24-Methylenecycloartanol + S-Adenosyl-L-homocysteine + H+  (cytosol)
   Genes: SAG0079_RS110770 or QOR44_RS06450

3. S-Adenosyl-L-methionine:5,7,4-trihydroxyflavone 4-O-methyltransferase
   S-Adenosyl-L-methionine + Apigenin <=> Acacetin + S-Adenosyl-L-homocysteine + H+  (cytosol)
   Genes: SAG0079_RS113850 or WP_000244923.1

4. hydroxycinnamoyl-CoA:anthocyanidin 3,5-diglucoside 5-O-glucoside-6-O-hydroxycinnamoyltransferase
   Caffeoyl-CoA + Pelargonidin 3,5-di-beta-D-glucoside <=> CoA + H+ + Pelargonidin 3-glucoside 5-caffeoylglucoside  (cytosol)
   Genes: SAG0079_RS117595

5. hydroxycinnamoyl-CoA:anthocyanidin 3,5-diglucoside 5-O-glucoside-6-O-hydroxycinnamoyltransferase
   Caffeoyl-CoA + Delphinidin 3,5-diglucoside <=> CoA + Delphinidin 3-glucoside 5-caffoyl-glucoside + H+  (cytosol)
   Genes: SAG0079_RS117595

6. hydroxycinnamoyl-CoA:anthocyanidin 3,5-diglucoside 5-O-glucoside-6-O-hydroxycinnamoyltransferase
   4-coumaroyl-CoA(4-) + Pelargonidin 3,5-di-beta-D-glucoside <=> Pelargonidin 3-O-beta-D-glucoside 5-O-(6-coumaroyl-beta-D-glucoside) + CoA  (cytosol)
   Genes: SAG0079_RS117595

7. hydroxycinnamoyl-CoA:anthocyanidin 3,5-diglucoside 5-O-glucoside-6-O-hydroxycinnamoyltransferase
   4-coumaroyl-CoA(4-) + Delphinidin 3,5-diglucoside <=> Delphinidin 3-O-beta-D-glucoside 5-O-(6-coumaroyl-beta-D-glucoside) + CoA  (cytosol)
   Genes: SAG0079_RS117595

8. hydroxycinnamoyl-CoA:anthocyanidin 3,5-diglucoside 5-O-glucoside-6-O-hydroxycinnamoyltransferase
   Caffeoyl-CoA + Cyanin <=> Cyanidin 3-glucoside 5-caffeoylglucoside + CoA + H+  (cytosol)
   Genes: SAG0079_RS117595

9. hydroxycinnamoyl-CoA:anthocyanidin 3,5-diglucoside 5-O-glucoside-6-O-hydroxycinnamoyltransferase
   4-coumaroyl-CoA(4-) + Cyanin <=> Cyanidin 3-O-beta-D-glucoside 5-O-(6-coumaroyl-beta-D-glucoside) + CoA  (cytosol)
   Genes: SAG0079_RS117595

10. (R)-mandelate:NAD+ 2-oxidoreductase
   NAD+ + (R)-Mandelate <=> Benzoylformate + H+ + NADH  (cytosol)
   Genes: WP_000542446.1 or SAG0079_RS111845

11. (R)-(+)-Citronellal:NAD+ Oxidoreductase
   H2O + NAD+ + (R)-(+)-Citronellal <=> Citronellate + 2 H+ + NADH  (cytosol)
   Genes: SAG0079_RS111845 or WP_000542446.1

12. (S)-(-)-Citronellal:NAD+ Oxidoreductase
   H2O + NAD+ + (S)-3,7-Dimethyloct-6-enal <=> Citronellate + 2 H+ + NADH  (cytosol)
   Genes: SAG0079_RS111845 or WP_000542446.1

13. thiomorpholine-3-carboxylate:NADP+ 5,6-oxidoreductase
   NADP+ + Thiomorpholine 3-carboxylate <=> 3,4-Dehydrothiomorpholine-3-carboxylate + H+ + NADPH  (cytosol)
   Genes: WP_000673647.1 or QOR44_RS05405

14. thiomorpholine-3-carboxylate:NAD+ 5,6-oxidoreductase
   NAD+ + Thiomorpholine 3-carboxylate <=> 3,4-Dehydrothiomorpholine-3-carboxylate + H+ + NADH  (cytosol)
   Genes: QOR44_RS05405 or WP_000673647.1

15. violaxanthin-neoxanthin isomerase (epoxide-opening)
   Violaxanthin <=> Neoxanthin  (cytosol)
   Genes: WP_000049277.1 or WP_000675286.1 or SAG0079_RS119920

16. violaxanthin-neoxanthin isomerase (epoxide-opening)
   9-cis-Neoxanthin <=> 9-cis-Violaxanthin  (cytosol)
   Genes: WP_000675286.1 or SAG0079_RS119920 or WP_000049277.1

Genes: QOR44_RS06450, SAG0079_RS110770, SAG0079_RS117595, WP_000542446.1, SAG0079_RS111845, SAG0079_RS113850, WP_000244923.1, WP_000673647.1, QOR44_RS05405, WP_000049277.1, WP_000675286.1, SAG0079_RS119920

Subsystem: Flavonoid, isoflavonoid, and polyphenol metabolism